Cofactor and Prosthetic Group Biosynthesis in an organism or community that the file does not name
Subsystem of A_shahii (behzadk/ParaGEM), a genome-scale metabolic model of an organism or community that the file does not name. It holds 80 reactions and 46 genes.
The model file names no subsystems; reactions are grouped by the subsystem or pathway that their identifiers have in BiGG, VMH, KEGG or MetaCyc, so a group may be only a fragment of its pathway.

- Chorismate + L-Glutamine → 4-amino-4-deoxychorismate + L-Glutamate in the cytosol. 4-amino-4-deoxychorismate synthase (EC 2.6.1.85), no gene assigned.
- 4-amino-4-deoxychorismate → 4-Aminobenzoate + H+ + Pyruvate in the cytosol. 4-aminobenzoate synthase (EC 4.1.3.38), encoded by CBK65009_1.
- 4-Aminobenzoate + 6-hydroxymethyl-dihydropterin pyrophosphate → Dihydropteroate + Diphosphate in the cytosol. Dihydropteroate synthase (EC 2.5.1.15), encoded by CBK62932_1.
- ATP + Dihydropteroate + L-Glutamate → ADP + 7,8-Dihydrofolate + H+ + Phosphate in the cytosol. Dihydrofolate synthase (EC 6.3.2.17), encoded by CBK63906_1.
- 7,8-Dihydrofolate + H+ + NADPH ⇌ NADP+ + 5,6,7,8-Tetrahydrofolate in the cytosol. Dihydrofolate reductase (EC 1.5.1.3), no gene assigned.
- Glyceraldehyde 3-phosphate + H+ + Pyruvate → CO2 + 1-deoxy-D-xylulose 5-phosphate in the cytosol. 1-deoxy-D-xylulose 5-phosphate synthase (EC 2.2.1.7), no gene assigned.
- 1-deoxy-D-xylulose 5-phosphate + H+ + NADPH → 2-C-methyl-D-erythritol 4-phosphate + NADP+ in the cytosol. 1-deoxy-D-xylulose reductoisomerase (EC 1.1.1.267), encoded by CBK62944_1.
- 2-C-methyl-D-erythritol 4-phosphate + CTP + H+ → 4-(cytidine 5'-diphospho)-2-C-methyl-D-erythritol + Diphosphate in the cytosol. 2-C-methyl-D-erythritol 4-phosphate cytidylyltransferase (EC 2.7.7.60), encoded by CBK64422_1.
- 4-(cytidine 5'-diphospho)-2-C-methyl-D-erythritol + ATP → 2-phospho-4-(cytidine 5'-diphospho)-2-C-methyl-D-erythritol + ADP + H+ in the cytosol. 4-(cytidine 5'-diphospho)-2-C-methyl-D-erythritol kinase (EC 2.7.1.148), encoded by CBK64406_1.
- 2-phospho-4-(cytidine 5'-diphospho)-2-C-methyl-D-erythritol → 2-C-methyl-D-erythritol 2,4-cyclodiphosphate + CMP in the cytosol. 2-C-methyl-D-erythritol 2,4-cyclodiphosphate synthase (EC 4.6.1.12), encoded by CBK64958_1.
- ATP + L-Cysteine + 1-deoxy-D-xylulose 5-phosphate + L-Tyrosine → 4-Methyl-5-(2-phosphoethyl)-thiazole + L-Alanine + AMP + CO2 + H+ + H2O + Diphosphate + 4-Hydroxy-benzyl alcohol in the cytosol. Thiazole phosphate synthesis, no gene assigned.
- 2-Methyl-4-amino-5-hydroxymethylpyrimidine diphosphate + 4-Methyl-5-(2-phosphoethyl)-thiazole + H+ → Diphosphate + Thiamin monophosphate in the cytosol. Thiamine-phosphate diphosphorylase (EC 2.5.1.3), no gene assigned.
- ATP + Thiamin monophosphate → ADP + Thiamine diphosphate in the cytosol. Thiamine-phosphate kinase (EC 2.7.4.16), encoded by CBK63855_1.
- 2 H2O + Thiamine diphosphate → H+ + 2 Phosphate + Thiamin in the cytosol. Acidphosphatase (EC 3.1.3.2), no gene assigned.
- ATP + Thiamin → ADP + H+ + Thiamin monophosphate in the cytosol. Thiamine kinase (EC 2.7.1.89), encoded by CBK63678_1.
- L-Alanine + Pyridoxal 5'-phosphate → Pyridoxamine 5'-phosphate + Pyruvate in the cytosol. Alanine transaminase, encoded by CBK63142_1.
- H2O + Pyridoxamine 5'-phosphate → Phosphate + Pyridoxamine in the cytosol. Hypothetical enyme (EC 3.1.3.74), encoded by CBK65184_1.
- H2O + O2 + Pyridoxamine 5'-phosphate → Hydrogen peroxide + Ammonium + Pyridoxal 5'-phosphate in the cytosol. Pyridoxamine 5'-phosphate oxidase (EC 1.4.3.5), no gene assigned.
- D-Alanine + Pyridoxal 5'-phosphate → Pyridoxamine 5'-phosphate + Pyruvate in the cytosol. D-alanine transaminase, encoded by CBK63142_1.
- H2O + Pyridoxal 5'-phosphate → Phosphate + Pyridoxal in the cytosol. Pyridoxal 5-phosphate phosphatase (EC 3.1.3.74), encoded by CBK65184_1.
- ATP + Pyridoxal → ADP + H+ + Pyridoxal 5'-phosphate in the cytosol. Pyridoxal kinase (EC 2.7.1.35), no gene assigned.
- ATP + L-Glutamate + TRNA (Glu) → AMP + L-Glutamyl-tRNA(Glu) + Diphosphate in the cytosol. Glutamyl-tRNA synthetase (EC 6.1.1.24), no gene assigned.
- L-Glutamyl-tRNA(Glu) + H+ + NADPH → L-Glutamate 1-semialdehyde + NADP+ + TRNA (Glu) in the cytosol. Glutamyl-tRNA reductase (EC 1.2.1.70), no gene assigned.
- L-Glutamate 1-semialdehyde ⇌ 5-Amino-4-oxopentanoate in the cytosol. Glutamate-1-semialdehyde aminotransferase (EC 5.4.3.8), no gene assigned.
- 2 5-Amino-4-oxopentanoate → H+ + 2 H2O + Porphobilinogen in the cytosol. Porphobilinogen synthase (EC 4.2.1.24), no gene assigned.
- H2O + 4 Porphobilinogen → Hydroxymethylbilane + 4 Ammonium in the cytosol. Hydroxymethylbilane synthase (EC 4.3.1.8), no gene assigned.
- Hydroxymethylbilane → H2O + Uroporphyrinogen III in the cytosol. Uroporphyrinogen-III synthase (EC 4.2.1.75), no gene assigned.
- 2 S-Adenosyl-L-methionine + Uroporphyrinogen III → 2 S-Adenosyl-L-homocysteine + Dihydrosirohydrochlorin + H+ in the cytosol. Uroporphyrinogen methyltransferase (EC 2.1.1.107), encoded by CBK63647_1.
- Dihydrosirohydrochlorin + NAD+ → H+ + NADH + Sirohydrochlorin in the cytosol. Sirohydrochlorin dehydrogenase (NAD) (EC 1.3.1.76), no gene assigned.
- Fe2+ + Sirohydrochlorin → 3 H+ + Siroheme in the cytosol. Sirohydrochlorin ferrochelatase (EC 4.99.1.4), no gene assigned.
- L-Glutamate + 2-Oxo-3-hydroxy-4-phosphobutanoate ⇌ 2-Oxoglutarate + O-Phospho-4-hydroxy-L-threonine in the cytosol. O-Phospho-4-hydroxy-L-threonine:2-oxoglutarate aminotransferase (EC 2.6.1.52), encoded by CBK63290_1.
- H2O + O-Phospho-4-hydroxy-L-threonine → 4-Hydroxy-L-threonine + Phosphate in the cytosol. 4-Hydroxy-L-threonine synthase (EC 4.2.3.1), encoded by CBK63388_1.
- 4-Hydroxy-L-threonine + ATP → ADP + H+ + O-Phospho-4-hydroxy-L-threonine in the cytosol. 4-Hydroxy-L-threonine kinase (EC 2.7.1), no gene assigned.
- 5-Amino-6-(5'-phosphoribosylamino)uracil + H+ + NADPH → 5-Amino-6-(5'-phosphoribitylamino)uracil + NADP+ in the cytosol. 5-amino-6-(5-phosphoribosylamino)uracil reductase (EC 1.1.1.193), encoded by CBK63173_1.
- 5-Amino-6-(5'-phosphoribitylamino)uracil + H2O → 4-(1-D-Ribitylamino)-5-aminouracil + Phosphate in the cytosol. Pyrimidine phosphatase (EC 3.1.3.-), no gene assigned.
- 4-(1-D-Ribitylamino)-5-aminouracil + 3,4-dihydroxy-2-butanone 4-phosphate → 6,7-Dimethyl-8-(1-D-ribityl)lumazine + 2 H2O + Phosphate in the cytosol. Riboflavin synthase (EC 2.5.1.78), encoded by CBK64495_1.
- 2 6,7-Dimethyl-8-(1-D-ribityl)lumazine → 4-(1-D-Ribitylamino)-5-aminouracil + Riboflavin in the cytosol. Riboflavin synthase (EC 2.5.1.9), encoded by CBK64495_1.
- ATP + Riboflavin → ADP + FMN + H+ in the cytosol. Riboflavin kinase (EC 2.7.1.26), encoded by CBK63154_1 or CBK65065_1.
- ATP + FMN + H+ → FAD + Diphosphate in the cytosol. FMN adenylyltransferase (EC 2.7.7.2), encoded by CBK63154_1 or CBK65065_1.
- FMN + H+ + NADH → Reduced FMN + NAD+ in the cytosol. FMN reductase (EC 1.5.1.42), encoded by CBK63000_1.
- L-Aspartate + H+ → Beta-Alanine + CO2 in the cytosol. Aspartate 1-decarboxylase (EC 4.1.1.15), encoded by CBK65055_1.
- Beta-Alanine + ATP + (R)-Pantoate → AMP + H+ + (R)-Pantothenate + Diphosphate in the cytosol. Pantothenate synthase (EC 6.3.2.1), encoded by CBK65054_1.
- ATP + (R)-Pantothenate → D-4'-Phosphopantothenate + ADP + H+ in the cytosol. Pantothenate kinase (EC 2.7.1.33), encoded by CBK63121_1.
- D-4'-Phosphopantothenate + CTP + L-Cysteine → N-((R)-4-Phosphopantothenoyl)-L-cysteine + CMP + H+ + Diphosphate in the cytosol. Phosphopantothenate-cysteine ligase (EC 6.3.2.5), no gene assigned.
- N-((R)-4-Phosphopantothenoyl)-L-cysteine + H+ → CO2 + Pantetheine 4'-phosphate in the cytosol. Phosphopantothenoylcysteine decarboxylase (EC 4.1.1.36), no gene assigned.
- ATP + H+ + Pantetheine 4'-phosphate → Dephospho-CoA + Diphosphate in the cytosol. Pantetheine-phosphate adenylyltransferase (EC 2.7.7.3), encoded by CBK64722_1.
- ATP + Dephospho-CoA → ADP + CoA + H+ in the cytosol. Dephospho-CoA kinase (EC 2.7.1.24), encoded by CBK62931_1.
- L-Aspartate + Ubiquinone-8 → H+ + Iminoaspartate + Ubiquinol-8 in the cytosol. L-aspartate oxidase, no gene assigned.
- Dihydroxyacetone phosphate + Iminoaspartate → 2 H2O + Phosphate + Quinolinate in the cytosol. Quinolinate synthase (EC 2.5.1.72), encoded by CBK64007_1.
- 2 H+ + 5-Phospho-alpha-D-ribose 1-diphosphate + Quinolinate → CO2 + Nicotinate D-ribonucleotide + Diphosphate in the cytosol. Nicotinate-nucleotide diphosphorylase (carboxylating) (EC 2.4.2.19), encoded by CBK65153_1.
- D-Ribulose 5-phosphate → 3,4-dihydroxy-2-butanone 4-phosphate + Formate + H+ in the cytosol. 3,4-Dihydroxy-2-butanone-4-phosphate synthase (EC 4.1.99.12), no gene assigned.
- H+ + 1-hydroxy-2-methyl-2-(E)-butenyl 4-diphosphate + NADH → Dimethylallyl diphosphate + H2O + NAD+ in the cytosol. 1-hydroxy-2-methyl-2-(E)-butenyl 4-diphosphate reductase (dmpp) (EC 1.17.1.2), encoded by CBK63919_1 or CBK64517_1.
- Dimethylallyl diphosphate + Isopentenyl diphosphate → Geranyl diphosphate + Diphosphate in the cytosol. Dimethylallyltranstransferase (EC 2.5.1.1), encoded by CBK63611_1 or CBK64118_1.
- Geranyl diphosphate + Isopentenyl diphosphate → Farnesyl diphosphate + Diphosphate in the cytosol. Geranyltranstransferase (EC 2.5.1.10), encoded by CBK63611_1 or CBK64118_1.
- Farnesyl diphosphate + 5 Isopentenyl diphosphate → All-trans-Octaprenyl diphosphate + 5 Diphosphate in the cytosol. Octaprenyl pyrophosphate synthase (EC 2.5.1.90), encoded by CBK64118_1.
- 1,4-Dihydroxy-2-naphthoate + H+ + All-trans-Octaprenyl diphosphate → 2-Demethylmenaquinol 8 + CO2 + Diphosphate in the cytosol. 1,4-dihydroxy-2-naphthoate octaprenyltransferase (EC 2.5.1.74), no gene assigned.
- 2-Demethylmenaquinol 8 + S-Adenosyl-L-methionine → S-Adenosyl-L-homocysteine + H+ + Menaquinol 8 in the cytosol. S-adenosylmethione:2-demthylmenaquinole methyltransferase (menaquinone 8) (EC 2.1.1.163), encoded by CBK64190_1.
- Farnesyl diphosphate + 8 Isopentenyl diphosphate → 8 Diphosphate + Undecaprenyl diphosphate in the cytosol. Undecaprenyl diphosphate synthase (EC 2.5.1, 2.5.1.31, 2.5.1.), encoded by CBK64475_1.
- Isopentenyl diphosphate ⇌ Dimethylallyl diphosphate in the cytosol. Isopentenyl-diphosphate D-isomerase (EC 5.3.3.2), encoded by CBK64692_1.
- D-Erythrose 4-phosphate + H2O + NAD+ ⇌ 4-Phospho-D-erythronate + 2 H+ + NADH in the cytosol. Erythrose 4-phosphate dehydrogenase (EC 1.2.1.72), encoded by CBK64641_1.
- 4-Phospho-D-erythronate + NAD+ ⇌ H+ + NADH + 2-Oxo-3-hydroxy-4-phosphobutanoate in the cytosol. Erythronate 4-phosphate (4per) dehydrogenase (EC 1.1.1.290), encoded by CBK64441_1.
- ATP + GDP → AMP + H+ + Guanosine 3',5'-bis(diphosphate) in the cytosol. GDP diphosphokinase (EC 2.7.6.5), encoded by CBK64931_1.
- H2O + Guanosine 3',5'-bis(diphosphate) → GDP + Diphosphate in the cytosol. Guanosine-3',5'-bis(diphosphate) 3'-diphosphatase (EC 3.1.7.2), encoded by CBK64931_1.
- GTP + H2O → 2-Amino-4-hydroxy-6-(erythro-1,2,3-trihydroxypropyl)dihydropteridine triphosphate + Formate + H+ in the cytosol. GTP cyclohydrolase I (EC 3.5.4.16), encoded by CBK64015_1.
- 2-Amino-4-hydroxy-6-(erythro-1,2,3-trihydroxypropyl)dihydropteridine triphosphate + H2O → Dihydroneopterin monophosphate + H+ + Diphosphate in the cytosol. Dihydroneopterin triphosphate pyrophosphatase (EC 3.6.1.67), encoded by CBK63798_1.
- Dihydroneopterin monophosphate + H2O → Dihydroneopterin + Phosphate in the cytosol. Dihydroneopterin monophosphate dephosphorylase (EC 3.6.1.-), encoded by CBK63798_1.
- Dihydroneopterin ⇌ 6-hydroxymethyl dihydropterin + Glycolaldehyde in the cytosol. Dihydroneopterin aldolase reversible (EC 4.1.2.25), encoded by CBK64498_1.
- 6-hydroxymethyl dihydropterin + ATP → 6-hydroxymethyl-dihydropterin pyrophosphate + AMP + H+ in the cytosol. 6-hydroxymethyl-dihydropterin pyrophosphokinase (EC 2.7.6.3), no gene assigned.
- ATP + GTP → AMP + Guanosine 3'-diphosphate 5'-triphosphate + H+ in the cytosol. GTP diphosphokinase (EC 2.7.6.5), encoded by CBK64142_1 or CBK64931_1.
- Guanosine 3'-diphosphate 5'-triphosphate + H2O → GTP + Diphosphate in the cytosol. Guanosine 3'-diphosphate 5'-triphosphate 3'-diphosphatase (EC 3.1.7.2), encoded by CBK64931_1.
- H+ + 1-hydroxy-2-methyl-2-(E)-butenyl 4-diphosphate + NADH → H2O + Isopentenyl diphosphate + NAD+ in the cytosol. 1-hydroxy-2-methyl-2-(E)-butenyl 4-diphosphate reductase (ipdp) (EC 1.17.1.2), encoded by CBK63919_1 or CBK64517_1.
- 3-Methyl-2-oxobutanoate + H2O + 5,10-Methylenetetrahydrofolate → 2-Dehydropantoate + 5,6,7,8-Tetrahydrofolate in the cytosol. 3-methyl-2-oxobutanoate hydroxymethyltransferase (EC 2.1.2.11), encoded by CBK63655_1.
- 2-Dehydropantoate + H+ + NADPH → NADP+ + (R)-Pantoate in the cytosol. 2-dehydropantoate 2-reductase (EC 1.1.1.169), no gene assigned.
- H2O + NAD+ → AMP + 2 H+ + NMN in the cytosol. NAD diphosphatase (EC 3.6.1.9), encoded by CBK62978_1.
- ATP + H+ + NMN → NAD+ + Diphosphate in the cytosol. Nicotinamide-nucleotide adenylyltransferase (EC 2.7.7.18), encoded by CBK63293_1.
- ATP + NAD+ → ADP + H+ + NADP+ in the cytosol. NAD kinase (EC 2.7.1.23), encoded by CBK64474_1.
- ATP + Deamino-NAD+ + Ammonium → AMP + H+ + NAD+ + Diphosphate in the cytosol. NAD synthase (nh3) (EC 6.3.1.5), encoded by CBK63817_1 or CBK65143_1.
- H2O + Nicotinamide → Nicotinate + Ammonium in the cytosol. Nicotinamidase (EC 3.5.1.19), no gene assigned.
- O-Succinylbenzoyl-CoA → CoA + 1,4-Dihydroxy-2-naphthoate in the cytosol. Naphthoate synthase (EC 4.1.3.36), no gene assigned.
- 4-Amino-2-methyl-5-phosphomethylpyrimidine + ATP → 2-Methyl-4-amino-5-hydroxymethylpyrimidine diphosphate + ADP in the cytosol. Phosphomethylpyrimidine kinase (EC 2.7.4.7), no gene assigned.

Genes: CBK63388_1, CBK65009_1, CBK63142_1, CBK64190_1, CBK63173_1, CBK65055_1, CBK64406_1, CBK63906_1, CBK64498_1, CBK62932_1, CBK63611_1, CBK64118_1, CBK63919_1, CBK64517_1, CBK63798_1, CBK62931_1, CBK62944_1, CBK64641_1, CBK63154_1, CBK65065_1, CBK63000_1, CBK64931_1, CBK64015_1, CBK64142_1, CBK65184_1, CBK64692_1, CBK64958_1, CBK64422_1, CBK63655_1, CBK62978_1, CBK64474_1, CBK63817_1, CBK65143_1, CBK63293_1, CBK65153_1, CBK63290_1, CBK65054_1, CBK64441_1, CBK63121_1, CBK64722_1, CBK64007_1, CBK64495_1, CBK63678_1, CBK63855_1, CBK64475_1, CBK63647_1